A KEGG organism pathway
Organism: Prosthecochloris sp. CIB 2401 (Prokaryotes > Bacteria > Chlorobiota > Prosthecochloris)
Projected from a reference pathway through KEGG orthologs, so not all of it need apply to this organism.

[Reactions]
- (Z)-But-2-ene-1,2,3-tricarboxylate <=> (2S,3R)-3-Hydroxybutane-1,2,3-tricarboxylate. (2S,3R)-3-Hydroxybutane-1,2,3-tricarboxylate <=> (Z)-But-2-ene-1,2,3-tricarboxylate + H2O (R04425, EC 4.2.1.99). Catalysed by aconitate hydratase 2 / 2-methylisocitrate dehydratase: acnB (Ptc2401_01637).
- Propanoyl-CoA <=> Propionyladenylate. Propionyladenylate + CoA <=> AMP + Propanoyl-CoA (R00926, EC 6.2.1.1). Catalysed by acetyl-CoA synthetase: acsA (Ptc2401_00533).
- Propionyladenylate <=> Propanoate. ATP + Propanoate <=> Diphosphate + Propionyladenylate (R01354, EC 6.2.1.1). Catalysed by acetyl-CoA synthetase: acsA.
- Enzyme N6-(dihydrolipoyl)lysine => Enzyme N6-(lipoyl)lysine. Enzyme N6-(dihydrolipoyl)lysine + NAD+ <=> Enzyme N6-(lipoyl)lysine + NADH + H+ (R07618, EC 1.8.1.4). Catalysed by dihydrolipoyl dehydrogenase: pdhD (Ptc2401_00748).
- Acetyl-CoA => Malonyl-CoA. ATP + Acetyl-CoA + HCO3- <=> ADP + Orthophosphate + Malonyl-CoA (R00742, EC 6.4.1.2). Catalysed by acetyl-CoA carboxylase, biotin carboxylase subunit: accC (Ptc2401_00269); acetyl-CoA carboxylase carboxyl transferase subunit alpha: accA (Ptc2401_00273); acetyl-CoA carboxylase carboxyl transferase subunit beta: accD (Ptc2401_01930); acetyl-CoA carboxylase biotin carboxyl carrier protein: accB (Ptc2401_00270).
- Succinate <=> Succinyl-CoA. ATP + Succinate + CoA <=> ADP + Orthophosphate + Succinyl-CoA (R00405, EC 6.2.1.5). Catalysed by succinyl-CoA synthetase alpha subunit: sucD_1 (Ptc2401_00421); succinyl-CoA synthetase beta subunit: sucC_2 (Ptc2401_01756).

Name of this pathway: Propanoate metabolism - Prosthecochloris sp. CIB 2401
KEGG pathway proc00640
Class: Metabolism > Carbohydrate metabolism
